A KEGG organism pathway
Organism: Variovorax paradoxus EPS (Prokaryotes > Bacteria > Betaproteobacteria > Variovorax)
Genes are placed on KEGG's reference pathway by orthology. The organism may not use every step.

[Reaction sequence 1]
1. Pyruvate => (S)-2-Acetolactate. (S)-2-Acetolactate + CO2 <=> 2 Pyruvate (R00226, EC 2.2.1.6). Catalysed by acetolactate synthase I/II/III large subunit: Varpa_0327, Varpa_2551, Varpa_3590, Varpa_3779, Varpa_3955; acetolactate synthase I/III small subunit: Varpa_2552.
2. (S)-2-Acetolactate <=> 3-Hydroxy-3-methyl-2-oxobutanoic acid (R05071, EC 1.1.1.86). Catalysed by ketol-acid reductoisomerase: Varpa_2554.
3. 3-Hydroxy-3-methyl-2-oxobutanoic acid => (R)-2,3-Dihydroxy-3-methylbutanoate. (R)-2,3-Dihydroxy-3-methylbutanoate + NADP+ <=> 3-Hydroxy-3-methyl-2-oxobutanoic acid + NADPH + H+ (R04440, EC 1.1.1.86). Catalysed by ketol-acid reductoisomerase: Varpa_2554.
- Alternative to steps 2-3: (S)-2-Acetolactate => (R)-2,3-Dihydroxy-3-methylbutanoate. (R)-2,3-Dihydroxy-3-methylbutanoate + NADP+ <=> (S)-2-Acetolactate + NADPH + H+ (R04439, EC 1.1.1.86). Catalysed by ketol-acid reductoisomerase: Varpa_2554.
4. (R)-2,3-Dihydroxy-3-methylbutanoate => 3-Methyl-2-oxobutanoic acid. (R)-2,3-Dihydroxy-3-methylbutanoate <=> 3-Methyl-2-oxobutanoic acid + H2O (R04441, EC 4.2.1.9). Catalysed by dihydroxy-acid dehydratase: Varpa_3401.
5. 3-Methyl-2-oxobutanoic acid <=> L-Valine. L-Valine + 2-Oxoglutarate <=> 3-Methyl-2-oxobutanoic acid + L-Glutamate (R01214, EC 2.6.1.42). Catalysed by branched-chain amino acid aminotransferase: Varpa_0259.
6. New starting compound: 2-Oxobutanoate => (S)-2-Aceto-2-hydroxybutanoate. Pyruvate + 2-Oxobutanoate <=> (S)-2-Aceto-2-hydroxybutanoate + CO2 (R08648, EC 2.2.1.6). Catalysed by acetolactate synthase I/II/III large subunit: Varpa_0327, Varpa_2551, Varpa_3590, Varpa_3779, Varpa_3955; acetolactate synthase I/III small subunit: Varpa_2552.
7. (S)-2-Aceto-2-hydroxybutanoate <=> (R)-3-Hydroxy-3-methyl-2-oxopentanoate (R05069, EC 1.1.1.86). Catalysed by ketol-acid reductoisomerase: Varpa_2554.
8. (R)-3-Hydroxy-3-methyl-2-oxopentanoate => (R)-2,3-Dihydroxy-3-methylpentanoate. (R)-2,3-Dihydroxy-3-methylpentanoate + NADP+ <=> (R)-3-Hydroxy-3-methyl-2-oxopentanoate + NADPH + H+ (R05068, EC 1.1.1.86). Catalysed by ketol-acid reductoisomerase: Varpa_2554.
9. (R)-2,3-Dihydroxy-3-methylpentanoate => (S)-3-Methyl-2-oxopentanoic acid. (R)-2,3-Dihydroxy-3-methylpentanoate <=> (S)-3-Methyl-2-oxopentanoic acid + H2O (R05070, EC 4.2.1.9). Catalysed by dihydroxy-acid dehydratase: Varpa_3401.
10. (S)-3-Methyl-2-oxopentanoic acid <=> L-Isoleucine. L-Isoleucine + 2-Oxoglutarate <=> (S)-3-Methyl-2-oxopentanoic acid + L-Glutamate (R02199, EC 2.6.1.42). Catalysed by branched-chain amino acid aminotransferase: Varpa_0259.

[Reaction sequence 2]
1. Oxaloacetate + Acetyl-CoA => Citrate. Citrate + CoA <=> Acetyl-CoA + H2O + Oxaloacetate (R00351, EC 2.3.3.1, 2.3.3.5). Catalysed by citrate synthase: Varpa_1410, Varpa_1569, Varpa_5343, Varpa_5723, Varpa_5724; 2-methylcitrate synthase: Varpa_3646.
2. Citrate => Isocitrate. Citrate <=> cis-Aconitate + H2O (R01325, EC 4.2.1.3). Catalysed by aconitate hydratase: Varpa_1593; aconitate hydratase 2 / 2-methylisocitrate dehydratase: Varpa_1580. Then: Isocitrate <=> cis-Aconitate + H2O (R01900, EC 4.2.1.3). Catalysed by aconitate hydratase: Varpa_1593; aconitate hydratase 2 / 2-methylisocitrate dehydratase: Varpa_1580. Alternatively: Citrate <=> Isocitrate (R01324, EC 4.2.1.3). Catalysed by aconitate hydratase: Varpa_1593; aconitate hydratase 2 / 2-methylisocitrate dehydratase: Varpa_1580.
3. Isocitrate => 2-Oxoglutarate. Isocitrate + NADP+ <=> Oxalosuccinate + NADPH + H+ (R01899, EC 1.1.1.42). Catalysed by isocitrate dehydrogenase: Varpa_1457, Varpa_3278. Then: Oxalosuccinate <=> 2-Oxoglutarate + CO2 (R00268, EC 1.1.1.42). Catalysed by isocitrate dehydrogenase: Varpa_1457, Varpa_3278. Alternatively: Isocitrate + NADP+ <=> 2-Oxoglutarate + CO2 + NADPH + H+ (R00267, EC 1.1.1.42). Catalysed by isocitrate dehydrogenase: Varpa_1457, Varpa_3278. Alternatively: Isocitrate + NAD+ <=> 2-Oxoglutarate + CO2 + NADH + H+ (R00709, EC 1.1.1.41). Catalysed by isocitrate dehydrogenase (NAD+): Varpa_4752.

[Reaction sequence 3]
1. L-Glutamate => N-Acetyl-L-glutamate. Acetyl-CoA + L-Glutamate <=> CoA + N-Acetyl-L-glutamate (R00259, EC 2.3.1.1). Catalysed by glutamate N-acetyltransferase / amino-acid N-acetyltransferase: Varpa_4843; amino-acid N-acetyltransferase: Varpa_2818; N-acetylglutamate synthase: Varpa_0019.
2. N-Acetyl-L-glutamate => N-Acetyl-L-glutamate 5-phosphate. ATP + N-Acetyl-L-glutamate <=> ADP + N-Acetyl-L-glutamate 5-phosphate (R02649, EC 2.7.2.8). Catalysed by acetylglutamate kinase: Varpa_0798.
3. N-Acetyl-L-glutamate 5-phosphate => N-Acetyl-L-glutamate 5-semialdehyde. N-Acetyl-L-glutamate 5-semialdehyde + Orthophosphate + NADP+ <=> N-Acetyl-L-glutamate 5-phosphate + NADPH + H+ (R03443, EC 1.2.1.38). Catalysed by N-acetyl-gamma-glutamyl-phosphate reductase: Varpa_1710, Varpa_5916.
4. N-Acetyl-L-glutamate 5-semialdehyde => N-Acetylornithine. N-Acetylornithine + 2-Oxoglutarate <=> N-Acetyl-L-glutamate 5-semialdehyde + L-Glutamate (R02283, EC 2.6.1.11). Catalysed by acetylornithine/N-succinyldiaminopimelate aminotransferase: Varpa_1607.
5. N-Acetylornithine => L-Ornithine. N-Acetylornithine + H2O <=> Acetate + L-Ornithine (R00669, EC 3.5.1.16). Catalysed by acetylornithine deacetylase: Varpa_0331. Alternatively: N-Acetylornithine + L-Glutamate <=> L-Ornithine + N-Acetyl-L-glutamate (R02282, EC 2.3.1.35). Catalysed by glutamate N-acetyltransferase / amino-acid N-acetyltransferase: Varpa_4843.

[Reaction sequence 4]
1. 3-Methyl-2-oxobutanoic acid + Acetyl-CoA => alpha-Isopropylmalate. alpha-Isopropylmalate + CoA <=> Acetyl-CoA + 3-Methyl-2-oxobutanoic acid + H2O (R01213, EC 2.3.3.13). Catalysed by 2-isopropylmalate synthase: Varpa_2556, Varpa_2557.
2. alpha-Isopropylmalate => (2R,3S)-3-Isopropylmalate. alpha-Isopropylmalate <=> 2-Isopropylmaleate + H2O (R03968, EC 4.2.1.33). Catalysed by 3-isopropylmalate/(R)-2-methylmalate dehydratase large subunit: Varpa_0822, Varpa_1567, Varpa_4885; 3-isopropylmalate/(R)-2-methylmalate dehydratase small subunit: Varpa_0823, Varpa_1566, Varpa_4884. Then: (2R,3S)-3-Isopropylmalate <=> 2-Isopropylmaleate + H2O (R04001, EC 4.2.1.33). Catalysed by 3-isopropylmalate/(R)-2-methylmalate dehydratase large subunit: Varpa_0822, Varpa_1567, Varpa_4885; 3-isopropylmalate/(R)-2-methylmalate dehydratase small subunit: Varpa_0823, Varpa_1566, Varpa_4884.
3. (2R,3S)-3-Isopropylmalate => 4-Methyl-2-oxopentanoate. (2R,3S)-3-Isopropylmalate + NAD+ <=> (2S)-2-Isopropyl-3-oxosuccinate + NADH + H+ (R04426, EC 1.1.1.85). Catalysed by 3-isopropylmalate dehydrogenase: Varpa_1565, Varpa_4883. Then: 4-Methyl-2-oxopentanoate + CO2 <=> (2S)-2-Isopropyl-3-oxosuccinate (R01652). Non-enzymatic.

[Reaction sequence 5 (genes listed for only part of it)]
1. Pyruvate => (R)-2-Methylmalate. Reaction R07399. No gene is listed for this step.
2. (R)-2-Methylmalate => 2-Methylmaleate. (R)-2-Methylmalate <=> 2-Methylmaleate + H2O (R03896, EC 4.2.1.35). Catalysed by 3-isopropylmalate/(R)-2-methylmalate dehydratase large subunit: Varpa_0822, Varpa_1567, Varpa_4885; 3-isopropylmalate/(R)-2-methylmalate dehydratase small subunit: Varpa_0823, Varpa_1566, Varpa_4884.
3. 2-Methylmaleate => D-erythro-3-Methylmalate. 2-Methylmaleate + H2O <=> D-erythro-3-Methylmalate (R03898, EC 4.2.1.35). Catalysed by 3-isopropylmalate/(R)-2-methylmalate dehydratase large subunit: Varpa_0822, Varpa_1567, Varpa_4885; 3-isopropylmalate/(R)-2-methylmalate dehydratase small subunit: Varpa_0823, Varpa_1566, Varpa_4884.
4. D-erythro-3-Methylmalate => 2-Oxobutanoate. 2-Oxobutanoate + CO2 + NADH + H+ <=> D-erythro-3-Methylmalate + NAD+ (R00994, EC 1.1.1.85). Catalysed by 3-isopropylmalate dehydrogenase: Varpa_1565, Varpa_4883.

[Further reactions]
- L-Aspartate => 4-Phospho-L-aspartate. ATP + L-Aspartate <=> ADP + 4-Phospho-L-aspartate (R00480, EC 2.7.2.4). Catalysed by aspartate kinase: Varpa_3501.
- 4-Phospho-L-aspartate => L-Aspartate 4-semialdehyde. L-Aspartate 4-semialdehyde + Orthophosphate + NADP+ <=> 4-Phospho-L-aspartate + NADPH + H+ (R02291, EC 1.2.1.11). Catalysed by aspartate-semialdehyde dehydrogenase: Varpa_1564.
- 2-Oxoglutarate <=> L-Glutamate. L-Alanine + 2-Oxoglutarate <=> Pyruvate + L-Glutamate (R00258, EC 2.6.1.2). Catalysed by alanine-synthesizing transaminase: Varpa_2092.
- Links 2-Oxoglutarate + L-Phenylalanine and L-Glutamate + Phenylpyruvate. L-Phenylalanine + 2-Oxoglutarate <=> Phenylpyruvate + L-Glutamate (R00694, EC 2.6.1.1). Catalysed by aspartate aminotransferase: Varpa_0326.
- Links 2-Oxoglutarate + L-Tyrosine and L-Glutamate + 3-(4-Hydroxyphenyl)pyruvate. L-Tyrosine + 2-Oxoglutarate <=> 3-(4-Hydroxyphenyl)pyruvate + L-Glutamate (R00734, EC 2.6.1.1). Catalysed by aspartate aminotransferase: Varpa_0326.
- 2-Oxoglutarate => Succinyl-CoA. 2 Reduced ferredoxin + Succinyl-CoA + CO2 + 2 H+ <=> 2 Oxidized ferredoxin + 2-Oxoglutarate + CoA (R01197, EC 1.2.7.11, 1.2.7.3). Catalysed by 2-oxoglutarate/2-oxoacid ferredoxin oxidoreductase subunit alpha: Varpa_2456; 2-oxoglutarate/2-oxoacid ferredoxin oxidoreductase subunit beta: Varpa_2457.
- 2-Oxoglutarate => Succinyl-CoA. 2-Oxoglutarate + CoA + NAD+ <=> Succinyl-CoA + CO2 + NADH + H+ (R08549, EC 1.2.1.105). Catalysed by 2-oxoglutarate dehydrogenase E1 component: Varpa_3719; dihydrolipoyl dehydrogenase: Varpa_3717, Varpa_3727; 2-oxoglutarate dehydrogenase E2 component (dihydrolipoamide succinyltransferase): Varpa_3718.
- 2-Oxoadipate => Glutaryl-CoA. 2-Oxoadipate + CoA + NAD+ <=> Glutaryl-CoA + CO2 + NADH + H+ (R01933, EC 1.2.1.-). Catalysed by dihydrolipoyl dehydrogenase: Varpa_3717, Varpa_3727; 2-oxoglutarate dehydrogenase E2 component (dihydrolipoamide succinyltransferase): Varpa_3718.
- 2-Oxoadipate <=> L-2-Aminoadipate. L-2-Aminoadipate + 2-Oxoglutarate <=> 2-Oxoadipate + L-Glutamate (R01939, EC 2.6.1.39). Catalysed by 2-aminoadipate transaminase: Varpa_0764, Varpa_3351.
- Pyruvate => Acetyl-CoA. Pyruvate + CoA + NAD+ <=> Acetyl-CoA + CO2 + NADH + H+ (R00209, EC 1.2.1.104). Catalysed by pyruvate dehydrogenase E1 component: Varpa_3730, Varpa_5865; dihydrolipoyl dehydrogenase: Varpa_3717, Varpa_3727; pyruvate dehydrogenase E2 component (dihydrolipoyllysine-residue acetyltransferase): Varpa_3729.
- Pyruvate => Acetyl-CoA. 2 Reduced ferredoxin + Acetyl-CoA + CO2 + 2 H+ <=> 2 Oxidized ferredoxin + Pyruvate + CoA (R01196, EC 1.2.7.11). Catalysed by 2-oxoglutarate/2-oxoacid ferredoxin oxidoreductase subunit alpha: Varpa_2456; 2-oxoglutarate/2-oxoacid ferredoxin oxidoreductase subunit beta: Varpa_2457.
- 3-Methyl-2-oxobutanoic acid => 2-Methylpropanoyl-CoA. 3-Methyl-2-oxobutanoic acid + CoA + NAD+ <=> 2-Methylpropanoyl-CoA + CO2 + NADH + H+ (R01210, EC 1.2.1.25). Catalysed by dihydrolipoyl dehydrogenase: Varpa_3717, Varpa_3727.
- 2-Oxobutanoate <=> (S)-2-Aminobutanoate. (S)-2-Aminobutanoate + 2-Oxoglutarate <=> 2-Oxobutanoate + L-Glutamate (R10991, EC 2.6.1.42). Catalysed by branched-chain amino acid aminotransferase: Varpa_0259.
- (S)-3-Methyl-2-oxopentanoic acid => (S)-2-Methylbutanoyl-CoA. (S)-3-Methyl-2-oxopentanoic acid + CoA + NAD+ <=> (S)-2-Methylbutanoyl-CoA + CO2 + NADH + H+ (R03171, EC 1.2.1.25). Catalysed by dihydrolipoyl dehydrogenase: Varpa_3717, Varpa_3727.
- Oxaloacetate <=> L-Aspartate. L-Aspartate + 2-Oxoglutarate <=> Oxaloacetate + L-Glutamate (R00355, EC 2.6.1.1). Catalysed by aspartate aminotransferase: Varpa_0326.
- alpha-Isopropylmalate => (2R,3S)-3-Isopropylmalate. (2R,3S)-3-Isopropylmalate <=> alpha-Isopropylmalate (R10170, EC 4.2.1.33). Catalysed by 3-isopropylmalate/(R)-2-methylmalate dehydratase large subunit: Varpa_0822, Varpa_1567, Varpa_4885; 3-isopropylmalate/(R)-2-methylmalate dehydratase small subunit: Varpa_0823, Varpa_1566, Varpa_4884.
- (2R,3S)-3-Isopropylmalate => 4-Methyl-2-oxopentanoate. (2R,3S)-3-Isopropylmalate + NAD+ <=> 4-Methyl-2-oxopentanoate + CO2 + NADH + H+ (R10052, EC 1.1.1.85). Catalysed by 3-isopropylmalate dehydrogenase: Varpa_1565, Varpa_4883.
- 4-Methyl-2-oxopentanoate <=> L-Leucine. L-Leucine + 2-Oxoglutarate <=> 4-Methyl-2-oxopentanoate + L-Glutamate (R01090, EC 2.6.1.42). Catalysed by branched-chain amino acid aminotransferase: Varpa_0259.
- 4-Methyl-2-oxopentanoate => 3-Methylbutanoyl-CoA. 4-Methyl-2-oxopentanoate + CoA + NAD+ <=> 3-Methylbutanoyl-CoA + CO2 + NADH + H+ (R01651, EC 1.2.1.25). Catalysed by dihydrolipoyl dehydrogenase: Varpa_3717, Varpa_3727.
- L-Alanine <=> Pyruvate. L-Alanine + Glyoxylate <=> Pyruvate + Glycine (R00369, EC 2.6.1.44, 2.6.1.-). Catalysed by alanine-glyoxylate transaminase / serine-glyoxylate transaminase / serine-pyruvate transaminase: Varpa_3160; 2-aminoadipate transaminase: Varpa_0764, Varpa_3351.
- 2-(2'-Methylthio)ethylmalic acid <=> 3-(2'-Methylthio)ethylmalic acid (R08620, EC 4.2.1.170). Catalysed by 3-isopropylmalate/(R)-2-methylmalate dehydratase large subunit: Varpa_0822, Varpa_1567, Varpa_4885.
- Links 2-Oxo-5-methylthiopentanoic acid and Homomethionine. 2-Oxo-5-methylthiopentanoic acid + L-Amino acid <=> Homomethionine + 2-Oxo acid (R08622, EC 2.6.1.-). Catalysed by branched-chain amino acid aminotransferase: Varpa_0259.
- 2-(3'-Methylthio)propylmalic acid <=> 3-(3'-Methylthio)propylmalic acid (R08624, EC 4.2.1.170). Catalysed by 3-isopropylmalate/(R)-2-methylmalate dehydratase large subunit: Varpa_0822, Varpa_1567, Varpa_4885.
- Links 2-Oxo-6-methylthiohexanoic acid and Dihomomethionine. 2-Oxo-6-methylthiohexanoic acid + L-Amino acid <=> Dihomomethionine + 2-Oxo acid (R08626, EC 2.6.1.-). Catalysed by branched-chain amino acid aminotransferase: Varpa_0259.
- 2-(4'-Methylthio)butylmalic acid <=> 3-(4'-Methylthio)butylmalic acid (R08628, EC 4.2.1.170). Catalysed by 3-isopropylmalate/(R)-2-methylmalate dehydratase large subunit: Varpa_0822, Varpa_1567, Varpa_4885.
- 2-(5'-Methylthio)pentylmalic acid <=> 3-(5'-Methylthio)pentylmalic acid (R08634, EC 4.2.1.170). Catalysed by 3-isopropylmalate/(R)-2-methylmalate dehydratase large subunit: Varpa_0822, Varpa_1567, Varpa_4885.
- 2-(6'-Methylthio)hexylmalic acid <=> 3-(6'-Methylthio)hexylmalic acid (R08641, EC 4.2.1.170). Catalysed by 3-isopropylmalate/(R)-2-methylmalate dehydratase large subunit: Varpa_0822, Varpa_1567, Varpa_4885.
- 2-(7'-Methylthio)heptylmalic acid <=> 3-(7'-Methylthio)heptylmalic acid (R08645, EC 4.2.1.170). Catalysed by 3-isopropylmalate/(R)-2-methylmalate dehydratase large subunit: Varpa_0822, Varpa_1567, Varpa_4885.

This pathway is 2-Oxocarboxylic acid metabolism - Variovorax paradoxus EPS.
KEGG pathway vpe01210
Class: Pathway map

2-Oxocarboxylic acids, also called 2-oxo acids and alpha-keto acids, are the most elementary set of metabolites that includes pyruvate (2-oxopropanoate), 2-oxobutanoate, oxaloacetate (2-oxosuccinate) and 2-oxoglutarate. This diagram illustrates the architecture of chain extension and modification reaction modules for 2-oxocarboxylic acids. The chain extension module RM001 is a tricarboxylic pathway where acetyl-CoA derived carbon is used to extend the chain length by one. The chain modification modules RM002 (including RM032) and RM033, together with a reductive amination step (RC00006 or RC00036), generate basic and branched-chain amino acids, respectively. The modification module RM030 is used in the biosynthesis of glucosinolates, a class of plant secondary metabolites, for conversion to oxime followed by addition of thio-glucose moiety. Furthermore, the chain extension from 2-oxoadipate to 2-oxosuberate is followed by coenzyme B biosynthesis in methonogenic archaea.

[Modules complete in this genome]
- Valine/isoleucine biosynthesis, pyruvate => valine / 2-oxobutanoate => isoleucine (M00019)
- Ornithine biosynthesis, glutamate => ornithine (M00028)
- Citrate cycle, first carbon oxidation, oxaloacetate => 2-oxoglutarate (M00010)
- Citrate cycle, second carbon oxidation, 2-oxoglutarate => oxaloacetate (M00011)
- Leucine biosynthesis, 2-oxoisovalerate => 2-oxoisocaproate (M00432)
- Pyruvate oxidation, pyruvate => acetyl-CoA (M00307)

[Related pathways]
- Citrate cycle (TCA cycle); Arginine biosynthesis; Alanine, aspartate and glutamate metabolism; Glycine, serine and threonine metabolism; Cysteine and methionine metabolism; Valine, leucine and isoleucine biosynthesis; Lysine biosynthesis; Lysine degradation; Pyruvate metabolism; Propanoate metabolism; Methane metabolism
